Glyoxylate and dicarboxylate metabolism in Saccharomyces cerevisiae S288C
Subsystem of The Consensus Genome-Scale Metabolic Model of Yeast (hongzhonglu/digital_cell_course), a genome-scale metabolic model of Saccharomyces cerevisiae S288C. It holds 7 reactions and 3 genes.

reaction | equation | compartment | EC | gene rule | PMID
r_0255: catalase | 2 hydrogen peroxide -> 2 H2O + oxygen | cytoplasm | 1.11.1.6 | CTT1 [YGR088W] | 3536508
r_0445: formate dehydrogenase | formate + NAD -> CO2 + NADH | cytoplasm | 1.2.1.2 | FDH1 [YOR388C] | -
r_0662: isocitrate lyase | isocitrate -> glyoxylate + succinate | cytoplasm | 4.1.3.1, 4.1.3.30 | ICL1 [YER065C] | -
r_4410: 3-oxalomalate glyoxylate-lyase (oxaloacetate-forming) | 3-oxalomalate(3-) <-> glyoxylate + oxaloacetate | cytoplasm | 4.1.3.13 | - | -
r_4571: seed:rxn00681 | CoA + H+ + 2-hydroxyglutarate <-> glyoxylate + H2O + propionyl-CoA | cytoplasm | - | - | -
r_4582: malate/beta-methylmalate synthase | glyoxylate + H2O + propionyl-CoA -> CoA + H+ + (2R,3S)-3-methylmalate | cytoplasm | 2.3.3.- | - | -
r_4350: 2-phosphoglycolate phosphohydrolase | H2O + 2-phosphoglycolate -> phosphate + glycolate | cytoplasm | 3.1.3.18 | - | -